output_orthofinder_from_ec042 (PaulineGHG/aucomana): nitrate reduction X (dissimilatory, periplasmic)
Organism: an organism or community that the file does not name
3 reactions and 10 genes.

1. periplasmic nitrate reductase (NITRATE-REDUCTASE-CYTOCHROME-RXN)
   nitrate + 2 a reduced [NapC protein] + 2 H+ => H2O + 2 an oxidized [NapC protein] + nitrite  (extracellular)
   Genes: (SF0997) or (SF1227) or (SF2286) or (SF1914) or (SF2290) or (SF4131)

2. ferredoxin-type protein NapH (RXN-18584)
   an ubiquinol [cytosol] + 2 an oxidized [NapC protein] [extracellular] => a ubiquinone [cytosol] + 2 H+ [extracellular] + 2 a reduced [NapC protein] [extracellular]
   Genes: SF2288

3. sn-glycerol 3-phosphate:ubiquinone oxidoreductase (RXN0-5260)
   a ubiquinone + sn-glycerol 3-phosphate => an ubiquinol + glycerone phosphate  (cytosol)
   Genes: (SF2323) or (SF3448) or (SF2324)

Genes: SF0997, SF1227, SF2286, SF1914, SF2290, SF4131, SF2288, SF2323, SF3448, SF2324